Degradation of aromatic compounds - Methylorubrum zatmanii
KEGG pathway mza01220
Organism: Methylorubrum zatmanii (Prokaryotes > Bacteria > Alphaproteobacteria > Methylorubrum)
The steps and any description are KEGG's general ones. This genome's genes are matched to them by orthology.
Class: Pathway map

## Reactions
- Catechol => 2-Hydroxymuconate semialdehyde. Catechol + Oxygen <=> 2-Hydroxymuconate semialdehyde (R00816, EC 1.13.11.2). Catalysed by catechol 2,3-dioxygenase: B2G69_02210.
- 2-Hydroxymuconate <=> gamma-Oxalocrotonate (R03966, EC 5.3.2.6). Catalysed by 4-oxalocrotonate tautomerase: B2G69_25975.
- 4-Methylcatechol => 2-Hydroxy-5-methyl-cis,cis-muconic semialdehyde. 4-Methylcatechol + Oxygen <=> 2-Hydroxy-5-methyl-cis,cis-muconic semialdehyde (R05295, EC 1.13.11.2). Catalysed by catechol 2,3-dioxygenase: B2G69_02210.
- 2-Hydroxy-5-methyl-cis,cis-muconate <=> 2-Oxo-5-methyl-cis-muconate (R05389, EC 5.3.2.6). Catalysed by 4-oxalocrotonate tautomerase: B2G69_25975.
- trans-Cinnamate => cis-3-(3-Carboxyethenyl)-3,5-cyclohexadiene-1,2-diol. trans-Cinnamate + Oxygen + NADH + H+ <=> cis-3-(3-Carboxyethenyl)-3,5-cyclohexadiene-1,2-diol + NAD+ (R06783, EC 1.14.12.19). Catalysed by 3-phenylpropionate/trans-cinnamate dioxygenase ferredoxin reductase component: B2G69_11865.
- 2-Hydroxy-6-ketononatrienedioate => 2-Hydroxy-2,4-pentadienoate. 2-Hydroxy-6-ketononatrienedioate + H2O <=> 2-Hydroxy-2,4-pentadienoate + Fumarate (R06789, EC 3.7.1.14). Catalysed by 2-hydroxy-6-oxonona-2,4-dienedioate hydrolase: B2G69_00890.
- Succinate + 2-Hydroxy-2,4-pentadienoate => 2-Hydroxy-6-oxonona-2,4-diene-1,9-dioate. 2-Hydroxy-2,4-pentadienoate + Succinate <=> 2-Hydroxy-6-oxonona-2,4-diene-1,9-dioate + H2O (R02603, EC 3.7.1.14). Catalysed by 2-hydroxy-6-oxonona-2,4-dienedioate hydrolase: B2G69_00890.
- 2,3-Dihydroxytoluene => 2-Hydroxy-6-keto-2,4-heptadienoate. 2,3-Dihydroxytoluene + Oxygen <=> 2-Hydroxy-6-keto-2,4-heptadienoate (R04089, EC 1.13.11.2). Catalysed by catechol 2,3-dioxygenase: B2G69_02210.
- epsilon-Caprolactone => 6-Hydroxyhexanoic acid. epsilon-Caprolactone + H2O <=> 6-Hydroxyhexanoic acid (R03751, EC 3.1.1.17). Catalysed by gluconolactonase: B2G69_09825.
- 3-Vinylcatechol => 2-Hydroxy-6-oxoocta-2,4,7-trienoate. 3-Vinylcatechol + Oxygen <=> 2-Hydroxy-6-oxoocta-2,4,7-trienoate (R05404, EC 1.13.11.2). Catalysed by catechol 2,3-dioxygenase: B2G69_02210.
- Phenylpropanoate => cis-3-(Carboxy-ethyl)-3,5-cyclo-hexadiene-1,2-diol. Phenylpropanoate + Oxygen + NADH + H+ <=> cis-3-(Carboxy-ethyl)-3,5-cyclo-hexadiene-1,2-diol + NAD+ (R06782, EC 1.14.12.19). Catalysed by 3-phenylpropionate/trans-cinnamate dioxygenase ferredoxin reductase component: B2G69_11865.
